Teichoic acid biosynthesis - Acidithiobacillus caldus SM-1
KEGG pathway acu00552
Organism: Acidithiobacillus caldus SM-1 (Prokaryotes > Bacteria > other Pseudomonadota > Acidithiobacillus)
The steps and any description are KEGG's general ones. This genome's genes are matched to them by orthology.
Class: Metabolism > Glycan biosynthesis and metabolism

Teichoic acids (TAs) are a class of cell surface glycopolymers found in the cell wall of Gram-positive bacteria. They are anionic polymers consisting of glycerol phosphate (GroP) or ribitol phosphate (RboP) repeat units linked by phosphodiester bonds. There are two types of teichoic acids: wall teichoic acid (WTA), which is attached to peptidoglycan by a disaccharide linkage unit, and lipoteichoic acid (LTA), which is attached to the plasma membrane by the Glc-DAG anchor. The repat units of both WTA and LTA may further be modified by glycosyl residues and/or D-alanine esters, generating structural variations.

Reactions
di-trans,poly-cis-Undecaprenyl diphosphate => di-trans,poly-cis-Undecaprenyl phosphate. di-trans,poly-cis-Undecaprenyl diphosphate + H2O <=> di-trans,poly-cis-Undecaprenyl phosphate + Orthophosphate (R05627, EC 3.6.1.27). Catalysed by undecaprenyl-diphosphatase: Atc_0654.
